Geraniol degradation in Bacillus cereus BDRD ST196
Subsystem of AGORA2 Bacillus cereus BDRD ST196, a genome-scale metabolic model of Bacillus cereus BDRD ST196, version 2.01. It holds 3 reactions and 8 genes.

1. geranyl-diphosphate diphosphate-lyase [(3R)-linalool-forming]
   Geranyl diphosphate + H2O <=> (3R)-Linalool + Diphosphate  (cytosol)
   Genes: WP_000684753.1 or BCERE0014_RS06950

2. geranial:NAD+ oxidoreductase
   H2O + NAD+ + trans-Citral <=> Geranic acid + 2 H+ + NADH  (cytosol)
   Genes: BCERE0014_RS17110 or WP_002168402.1 or WP_002014577.1 or BCERE0014_RS10770

3. 3-hydroxy-5-methylhex-4-enoyl-CoA:NAD+ oxidoreductase
   3-Hydroxy-5-methylhex-4-enoyl-CoA + NAD+ <=> 5-Methyl-3-oxo-4-hexenoyl-CoA + H+ + NADH  (cytosol)
   Genes: BCERE0014_RS23085 or WP_002034612.1